iCTH665 (maranasgroup/iCTH669): Propanoate metabolism
Organism: an organism or community that the file does not name
3 reactions and 10 genes.
The model file names no subsystems; reactions are grouped by the subsystem or pathway that their identifiers have in BiGG, VMH, KEGG or MetaCyc, so a group may be only a fragment of its pathway.

1. 2 HydroxybutyrateNAD oxidoreductase (2HBO), EC 1.1.1.27
   2 Hydroxybutyrate c + NAD_c → 2 Oxobutyrate c + H plus c + NADH_c  (cytosol)
   Genes: GenBank_L__lactate_dehydrogenase_Clo1313_1878 or GenBank_L__lactate_dehydrogenase_Clo1313_1160

2. 2-oxobutanoate:ferredoxin 2-oxidoreductase (CoA-propanoylating) (OBFOR), EC 1.2.7.1, 1.2.7.2
   2 Oxobutyrate c + CoA_c + 2 Oxidizedferredoxin_c → CO2_c + 2 Reducedferredoxin_c + H plus c + Propionyl CoA c  (cytosol)
   Genes: GenBank_pyruvate_flavodoxin/ferredoxin_oxidoreductase_domain_protein_Clo1313_0022 or GenBank_pyruvate_flavodoxin/ferredoxin_oxidoreductase_domain_protein_Clo1313_0384 or GenBank_thiamine_pyrophosphate_TPP__binding_domain__containing_protein_Clo1313_0023 or GenBank_thiamine_pyrophosphate_TPP__binding_domain__containing_protein_Clo1313_0385 or GenBank_pyruvate_ferredoxin/flavodoxin_oxidoreductase,_delta_subunit_Clo1313_0021 or GenBank_pyruvate/ketoisovalerate_oxidoreductase,_gamma_subunit_Clo1313_0020 or GenBank_pyruvate_ferredoxin/flavodoxin_oxidoreductase,_delta_subunit_Clo1313_0383 or GenBank_pyruvate/ketoisovalerate_oxidoreductase,_gamma_subunit_Clo1313_0382

3. propane-1,2-diol hydro-lyase (PPDHL), EC 4.2.1.28
   R 1 2 Propanediol c → H2O_c + Propanal_c  (cytosol)

Genes: GenBank_L__lactate_dehydrogenase_Clo1313_1878, GenBank_L__lactate_dehydrogenase_Clo1313_1160, GenBank_pyruvate_flavodoxin/ferredoxin_oxidoreductase_domain_protein_Clo1313_0022, GenBank_pyruvate_flavodoxin/ferredoxin_oxidoreductase_domain_protein_Clo1313_0384, GenBank_thiamine_pyrophosphate_TPP__binding_domain__containing_protein_Clo1313_0023, GenBank_thiamine_pyrophosphate_TPP__binding_domain__containing_protein_Clo1313_0385, GenBank_pyruvate_ferredoxin/flavodoxin_oxidoreductase,_delta_subunit_Clo1313_0021, GenBank_pyruvate/ketoisovalerate_oxidoreductase,_gamma_subunit_Clo1313_0020, GenBank_pyruvate_ferredoxin/flavodoxin_oxidoreductase,_delta_subunit_Clo1313_0383, GenBank_pyruvate/ketoisovalerate_oxidoreductase,_gamma_subunit_Clo1313_0382